Glycosylphosphatidylinositol (GPI)-anchor biosynthesis in Homo sapiens
Subsystem of blankName (saracardoso/Metabolic_Models), a genome-scale metabolic model of Homo sapiens. It holds 29 reactions and 25 genes.

- PI pool + UDP-N-acetylglucosamine => H+ + N-acetyl-D-glucosaminylphosphatidylinositol + UDP in the cytosol. MAR08379 (EC 2.4.1.198), encoded by (PIGQ and PIGH and PIGC and PIGA) or HERC3 or PYURF or PIGP or PIGY. KEGG R05916; MetaNetX MNXR102820.
- H2O + N-acetyl-D-glucosaminylphosphatidylinositol => 6-(alpha-D-glucosaminyl)-1-phosphatidyl-1D-myo-inositol + acetate in the cytosol. MAR08380 (EC 3.5.1.89), encoded by PIGL. KEGG R05917; MetaNetX MNXR95257.
- 6-(alpha-D-glucosaminyl)-1-phosphatidyl-1D-myo-inositol + palmitoyl-CoA => CoA + glucosaminyl-acylphosphatidylinositol in the cytosol. MAR08381 (EC 2.3.-.-), encoded by PIGW. KEGG R05918; MetaNetX MNXR100415.
- PI pool + UDP-N-acetylglucosamine => H+ + N-acetyl-D-glucosaminylphosphatidylinositol + UDP in the endoplasmic reticulum. MAR07185 (EC 2.4.1.198), encoded by (PIGQ and PIGH and PIGC and PIGA) or HERC3 or PYURF or PIGP or PIGY. KEGG R05916; MetaNetX MNXR109940. Closed in the default model.
- H2O + N-acetyl-D-glucosaminylphosphatidylinositol => 6-(alpha-D-glucosaminyl)-1-phosphatidyl-1D-myo-inositol + acetate in the endoplasmic reticulum. MAR07186 (EC 3.5.1.89), encoded by PIGL. KEGG R05917; MetaNetX MNXR109941. Closed in the default model.
- 6-(alpha-D-glucosaminyl)-1-phosphatidyl-1D-myo-inositol + palmitoyl-CoA => CoA + glucosaminyl-acylphosphatidylinositol in the endoplasmic reticulum. MAR07187 (EC 2.3.-.-), encoded by PIGW. KEGG R05918; MetaNetX MNXR109942. Closed in the default model.
- dolichyl-phosphate-D-mannose + glucosaminyl-acylphosphatidylinositol => dolichyl-phosphate + H+ + mgacpail heparan sulfate in the endoplasmic reticulum. MAR08383 (EC 2.4.1.-), encoded by PIGM and PIGX. KEGG R05919; MetaNetX MNXR100422, MNXR109943.
- dolichyl-phosphate-D-mannose + mgacpail heparan sulfate => dolichyl-phosphate + H+ + m2gacpail heparan sulfate in the endoplasmic reticulum. MAR08384 (EC 2.4.1.-), encoded by PIGV. KEGG R05921; MetaNetX MNXR100490, MNXR109945.
- dolichyl-phosphate-D-mannose + m2gacpail heparan sulfate => dolichyl-phosphate + H+ + m3gacpail heparan sulfate in the endoplasmic reticulum. MAR08385 (EC 2.4.1.-), encoded by PIGB. KEGG R05922; MetaNetX MNXR100499, MNXR109946.
- m3gacpail heparan sulfate + PE-LD pool => 1,2-diacylglycerol-LD-PE pool + em3gacpail heparan sulfate in the endoplasmic reticulum. MAR08393, encoded by PIGF or PIGO or PIGG. KEGG R08107; MetaNetX MNXR100501, MNXR111686.
- em3gacpail heparan sulfate + PE-LD pool => 1,2-diacylglycerol-LD-PE pool + emem2gacpail heparan sulfate in the endoplasmic reticulum. MAR08395, encoded by PIGF or PIGG.
- emem2gacpail heparan sulfate + PE-LD pool => 1,2-diacylglycerol-LD-PE pool + gpi heparan sulfate in the endoplasmic reticulum. MAR08399 (EC 2.7.-.-), encoded by PIGN.
- glycophosphatidylinositol-(GPI)-anchored-protein-precursor + gpi heparan sulfate => gpi_prot heparan sulfate + gpi_sig in the endoplasmic reticulum. MAR08404, encoded by PIGS and PIGU and PIGT and PIGK and GPAA1. MetaNetX MNXR100539.
- gpi_prot heparan sulfate + H2O => dgpi_prot heparan sulfate + H+ + palmitate in the endoplasmic reticulum. MAR08405 (EC 3.1.-.-), encoded by PGAP1. MetaNetX MNXR100419.
- em3gacpail heparan sulfate + PE-LD pool => 1,2-diacylglycerol-LD-PE pool + em2emgacpail heparan sulfate in the endoplasmic reticulum. MAR08397 (EC 2.7.-.-), encoded by PIGN. Closed in the default model.
- dolichyl-phosphate-D-mannose + em2emgacpail heparan sulfate => dolichyl-phosphate + H+ + mem2emgacpail heparan sulfate in the endoplasmic reticulum. MAR08390 (EC 2.4.1.-), encoded by PIGZ. MetaNetX MNXR100530. Closed in the default model.
- glycophosphatidylinositol-(GPI)-anchored-protein-precursor + mem2emgacpail heparan sulfate => gpi_sig + mem2emgacpail_prot heparan sulfate in the endoplasmic reticulum. MAR08407, encoded by PIGS and PIGU and PIGT and PIGK and GPAA1. MetaNetX MNXR101316.
- em2emgacpail heparan sulfate + PE-LD pool => 1,2-diacylglycerol-LD-PE pool + gpi heparan sulfate in the endoplasmic reticulum. MAR08398, encoded by PIGF or PIGG. MetaNetX MNXR100527. Closed in the default model.
- em2emgacpail heparan sulfate + glycophosphatidylinositol-(GPI)-anchored-protein-precursor => em2emgacpail_prot heparan sulfate + gpi_sig in the endoplasmic reticulum. MAR08402, encoded by PIGS and PIGU and PIGT and PIGK and GPAA1.
- em2emgacpail_prot heparan sulfate + H2O => dem2emgacpail_prot heparan sulfate + H+ + palmitate in the endoplasmic reticulum. MAR08403 (EC 3.1.-.-), encoded by PGAP1. MetaNetX MNXR100417.
- m3gacpail heparan sulfate + PE-LD pool => 1,2-diacylglycerol-LD-PE pool + m2emgacpail heparan sulfate in the endoplasmic reticulum. MAR08394 (EC 2.7.-.-), encoded by PIGN. MetaNetX MNXR100503. Closed in the default model.
- dolichyl-phosphate-D-mannose + m2emgacpail heparan sulfate => dolichyl-phosphate + H+ + m3emgacpail heparan sulfate in the endoplasmic reticulum. MAR08389 (EC 2.4.1.-), encoded by PIGZ. MetaNetX MNXR100521.
- m3emgacpail heparan sulfate + PE-LD pool => 1,2-diacylglycerol-LD-PE pool + mem2emgacpail heparan sulfate in the endoplasmic reticulum. MAR08401, encoded by PIGF or PIGO or PIGG. MetaNetX MNXR101318.
- m2emgacpail heparan sulfate + PE-LD pool => 1,2-diacylglycerol-LD-PE pool + em2emgacpail heparan sulfate in the endoplasmic reticulum. MAR08396, encoded by PIGF or PIGO or PIGG. MetaNetX MNXR100518.
- glycophosphatidylinositol-(GPI)-anchored-protein-precursor + m3gacpail heparan sulfate => gpi_sig + m3gacpail_prot heparan sulfate in the endoplasmic reticulum. MAR08406, encoded by PIGS and PIGU and PIGT and PIGK and GPAA1. MetaNetX MNXR101312.
- m2gacpail heparan sulfate + PE-LD pool => 1,2-diacylglycerol-LD-PE pool + memgacpail heparan sulfate in the endoplasmic reticulum. MAR08392 (EC 2.7.-.-), encoded by PIGN. KEGG R05920; MetaNetX MNXR100496, MNXR109944.
- dolichyl-phosphate-D-mannose + memgacpail heparan sulfate => dolichyl-phosphate + H+ + m2emgacpail heparan sulfate in the endoplasmic reticulum. MAR08388 (EC 2.4.1.-), encoded by PIGB. MetaNetX MNXR96318.
- mgacpail heparan sulfate + PE-LD pool => 1,2-diacylglycerol-LD-PE pool + emgacpail heparan sulfate in the endoplasmic reticulum. MAR08391 (EC 2.7.-.-), encoded by PIGN. MetaNetX MNXR100486. Closed in the default model.
- dolichyl-phosphate-D-mannose + emgacpail heparan sulfate => dolichyl-phosphate + H+ + memgacpail heparan sulfate in the endoplasmic reticulum. MAR08387 (EC 2.4.1.-), encoded by PIGV. MetaNetX MNXR100516. Closed in the default model.

Genes: PIGQ, PIGH, PIGC, PIGA, HERC3, PYURF, PIGP, PIGY, PIGL, PIGW, PIGM, PIGX, PIGV, PIGB, PIGZ, PIGN, PIGF, PIGO, PIGG, PIGS, PIGU, PIGT, PIGK, GPAA1, PGAP1